# Metabolic pathways - Bacillus stercoris (part 6 of 8)
KEGG pathway bstr01100
Organism: Bacillus stercoris (Prokaryotes > Bacteria > Bacilli > Bacillus)
Derived from the reference map by orthology, which does not show that the pathway is active here.

[Further reactions]
- Pyruvate <=> L-Cysteine. L-Cysteine + H2O <=> Hydrogen sulfide + Pyruvate + Ammonia (R00782, EC 4.4.1.1, 4.4.1.13). Catalysed by cysteine-S-conjugate beta-lyase: metC; cysteine-S-conjugate beta-lyase: patB; cystathionine gamma-lyase / homocysteine desulfhydrase: mccB.
- L-Cystine <=> Thiocysteine. L-Cystine + H2O <=> Pyruvate + Ammonia + Thiocysteine (R02408, EC 4.4.1.1, 4.4.1.13). Catalysed by cysteine-S-conjugate beta-lyase: metC; cysteine-S-conjugate beta-lyase: patB; cystathionine gamma-lyase / homocysteine desulfhydrase: mccB.
- L-Cysteate <=> 3-Sulfopyruvate. L-Cysteate + 2-Oxoglutarate <=> 3-Sulfopyruvate + L-Glutamate (R02433, EC 2.6.1.1). Catalysed by aspartate aminotransferase: aspB; aspartate aminotransferase: yhdR.
- Pyruvate <=> D-Alanine. D-Alanine + 2-Oxoglutarate <=> Pyruvate + D-Glutamate (R01148, EC 2.6.1.21). Catalysed by D-alanine transaminase: dat.
- D-Alanine <=> D-Alanyl-D-alanine. ATP + 2 D-Alanine <=> ADP + Orthophosphate + D-Alanyl-D-alanine (R01150, EC 6.3.2.4). Catalysed by D-alanine-D-alanine ligase: ddlA (QI003_02560).
- D-Alanine <=> O-D-Alanyl-poly(ribitol phosphate). ATP + D-Alanine + Poly(ribitol phosphate) <=> AMP + Diphosphate + O-D-Alanyl-poly(ribitol phosphate) (R02718, EC 6.1.1.13). Catalysed by D-alanine--poly(phosphoribitol) ligase subunit 1: dltA (QI003_22775); D-alanine--poly(phosphoribitol) ligase subunit 2: dltC (QI003_22785).
- Pyruvate <=> D-Alanine. D-Amino acid + Pyruvate <=> 2-Oxo acid + D-Alanine (R01344, EC 2.6.1.21). Catalysed by D-alanine transaminase: dat.
- L-Cysteine <=> D-Cysteine (R00903, EC 5.1.1.10). Catalysed by amino-acid racemase: racX.
- 3-Sulfinylpyruvate <=> 3-Sulfino-L-alanine. 3-Sulfino-L-alanine + 2-Oxoglutarate <=> 3-Sulfinylpyruvate + L-Glutamate (R02619, EC 2.6.1.1). Catalysed by aspartate aminotransferase: aspB; aspartate aminotransferase: yhdR.
- 3-Sulfino-L-alanine <=> L-Cysteine. L-Cysteine + Oxygen <=> 3-Sulfino-L-alanine (R00893, EC 1.13.11.20). Catalysed by cysteine dioxygenase: cdoA (QI003_18905).
- L-Cysteine + [Enzyme]-cysteine <=> [Enzyme]-S-sulfanylcysteine. [Enzyme]-cysteine + L-Cysteine <=> [Enzyme]-S-sulfanylcysteine + L-Alanine (R07460, EC 2.8.1.7). Catalysed by cysteine desulfurase: iscSA (QI003_16910), nifS (QI003_17105), iscSB (QI003_18000).
- Taurine <=> Sulfoacetaldehyde. Taurine + Pyruvate <=> Sulfoacetaldehyde + L-Alanine (R05652, EC 2.6.1.77). Catalysed by taurine-pyruvate aminotransferase: yhxA (QI003_05075).
- Mercaptopyruvate <=> L-Cysteine. L-Cysteine + 2-Oxoglutarate <=> Mercaptopyruvate + Glutamate (R00896, EC 2.6.1.1). Catalysed by aspartate aminotransferase: aspB; aspartate aminotransferase: yhdR.
- Phosphoenolpyruvate <=> Pyruvate. Nucleoside triphosphate + Pyruvate <=> NDP + Phosphoenolpyruvate (R02320, EC 2.7.1.40). Catalysed by pyruvate kinase: pyk.
- Oxaloacetate <=> L-Aspartate. L-Aspartate + H2O + Oxygen <=> Oxaloacetate + Ammonia + Hydrogen peroxide (R00357, EC 1.4.3.16). Catalysed by L-aspartate oxidase: nadB.
- 2-Oxoglutarate <=> Succinyl-CoA. 2-Oxoglutarate + CoA + NAD+ <=> Succinyl-CoA + CO2 + NADH + H+ (R08549, EC 1.2.1.105). Catalysed by 2-oxoglutarate dehydrogenase E1 component: sucA; dihydrolipoyl dehydrogenase: acoL, lpdA; 2-oxoglutarate dehydrogenase E2 component (dihydrolipoamide succinyltransferase): odhB.
- D-Glutamate <=> D-Glutamine. D-Glutamine + H2O <=> D-Glutamate + Ammonia (R01579, EC 3.5.1.2). Catalysed by glutaminase: glsA; phosphoribosylformylglycinamidine synthase subunit PurQ / glutaminase: purQ.
- L-Glutamine <=> D-Glutamine (R00579, EC 5.1.1.10). Catalysed by amino-acid racemase: racX.
- 2-Hydroxy-6-oxoocta-2,4,7-trienoate <=> 3-Vinylcatechol. 3-Vinylcatechol + Oxygen <=> 2-Hydroxy-6-oxoocta-2,4,7-trienoate (R05404, EC 1.13.11.2). Catalysed by catechol 2,3-dioxygenase: catE.
- 2-Methylpropanoyl-CoA <=> 2-Methylprop-2-enoyl-CoA. 2-Methylpropanoyl-CoA + Acceptor <=> 2-Methylprop-2-enoyl-CoA + Reduced acceptor (R02661, EC 1.3.8.1). Catalysed by butyryl-CoA dehydrogenase: acdA.
- (S)-3-Hydroxyisobutyrate <=> (S)-Methylmalonate semialdehyde. (S)-3-Hydroxyisobutyrate + NAD+ <=> (S)-Methylmalonate semialdehyde + NADH + H+ (R05066, EC 1.1.1.31). Catalysed by 3-hydroxyisobutyrate dehydrogenase: ohaC (QI003_07565).
- (S)-Methylmalonate semialdehyde <=> Propanoyl-CoA. (S)-Methylmalonate semialdehyde + CoA + NAD+ <=> Propanoyl-CoA + CO2 + NADH + H+ (R00935, EC 1.2.1.27). Catalysed by malonate-semialdehyde dehydrogenase (acetylating) / methylmalonate-semialdehyde dehydrogenase: iolA.
- (S)-Methylmalonate semialdehyde <=> Methylmalonate. (S)-Methylmalonate semialdehyde + NAD+ + H2O <=> Methylmalonate + NADH + H+ (R03869, EC 1.2.1.3). Catalysed by aldehyde dehydrogenase (NAD+): dhaS, ywdH, aldY, aldX.
- (S)-Methylmalonate semialdehyde <=> L-3-Aminoisobutanoate. L-3-Aminoisobutanoate + 2-Oxoglutarate <=> (S)-Methylmalonate semialdehyde + L-Glutamate (R04188, EC 2.6.1.22). Catalysed by 4-aminobutyrate aminotransferase / (S)-3-amino-2-methylpropionate transaminase / 5-aminovalerate transaminase: gabT.
- 2-Methylpropanoyl-CoA <=> [Dihydrolipoyllysine-residue (2-methylpropanoyl)transferase] S-(2-methylpropanoyl)dihydrolipoyllysine. 2-Methylpropanoyl-CoA + Enzyme N6-(dihydrolipoyl)lysine <=> CoA + [Dihydrolipoyllysine-residue (2-methylpropanoyl)transferase] S-(2-methylpropanoyl)dihydrolipoyllysine (R02662, EC 2.3.1.168). Catalysed by 2-oxoisovalerate dehydrogenase E2 component (dihydrolipoyl transacylase): bfmBB.
- D-Phenylalanine <=> Phenylpyruvate. D-Phenylalanine + 2-Oxoglutarate <=> Phenylpyruvate + D-Glutamate (R01582, EC 2.6.1.21). Catalysed by D-alanine transaminase: dat.
- 4-Hydroxyphenylacetate <=> 3,4-Dihydroxyphenylacetate. 4-Hydroxyphenylacetate + Oxygen + NADH + H+ <=> 3,4-Dihydroxyphenylacetate + NAD+ + H2O (R02698, EC 1.14.14.9). Catalysed by 4-hydroxyphenylacetate 3-monooxygenase: hpaB (QI003_10090), hpaB (QI003_13520).
- 4-Hydroxy-3-methoxy-benzaldehyde <=> Vanillate. 4-Hydroxy-3-methoxy-benzaldehyde + NAD+ + H2O <=> Vanillate + NADH + H+ (R05699, EC 1.2.1.67). Catalysed by vanillin dehydrogenase: yfmT (QI003_04060).
- Itaconate <=> Itaconyl-CoA. ATP + Itaconate + CoA <=> ADP + Orthophosphate + Itaconyl-CoA (R02404, EC 6.2.1.5). Catalysed by succinyl-CoA synthetase alpha subunit: sucD; succinyl-CoA synthetase beta subunit: sucC.
- Glycerone phosphate <=> Methylglyoxal. Glycerone phosphate <=> Methylglyoxal + Orthophosphate (R01016, EC 4.2.3.3). Catalysed by methylglyoxal synthase: mgsA (QI003_11160), mgsA (QI003_14590).
- Glycerone phosphate <=> 2-Deoxy-5-keto-D-gluconic acid 6-phosphate. 2-Deoxy-5-keto-D-gluconic acid 6-phosphate <=> 3-Oxopropanoate + Glycerone phosphate (R05378, EC 4.1.2.29). Catalysed by 6-phospho-5-dehydro-2-deoxy-D-gluconate aldolase: iolJ (QI003_23395).
- 2-Deoxy-5-keto-D-gluconic acid 6-phosphate <=> 2-Deoxy-5-keto-D-gluconic acid. 2-Deoxy-5-keto-D-gluconic acid + ATP <=> 2-Deoxy-5-keto-D-gluconic acid 6-phosphate + ADP (R05661, EC 2.7.1.92). Catalysed by 5-dehydro-2-deoxygluconokinase: iolC (QI003_23430).
- D-Ribulose 5-phosphate <=> D-Ribulose. ATP + D-Ribulose <=> ADP + D-Ribulose 5-phosphate (R01526, EC 2.7.1.16). Catalysed by L-ribulokinase: araB (QI003_17595).
- GTP <=> Guanosine 3'-diphosphate 5'-triphosphate. ATP + GTP <=> AMP + Guanosine 3'-diphosphate 5'-triphosphate (R00429, EC 2.7.6.5). Catalysed by GTP diphosphokinase / guanosine-3',5'-bis(diphosphate) 3'-diphosphatase: relA (QI003_16960); GTP pyrophosphokinase: yjbM (QI003_06255), ywaC (QI003_22755).
- Guanosine 3',5'-bis(diphosphate) <=> GDP. Guanosine 3',5'-bis(diphosphate) + H2O <=> GDP + Diphosphate (R00336, EC 3.1.7.2). Catalysed by GTP diphosphokinase / guanosine-3',5'-bis(diphosphate) 3'-diphosphatase: relA.
- GDP <=> GTP. GTP + Pyruvate <=> GDP + Phosphoenolpyruvate (R00430, EC 2.7.1.40). Catalysed by pyruvate kinase: pyk.
- 3',5'-Cyclic GMP <=> GMP. 3',5'-Cyclic GMP + H2O <=> GMP (R01234, EC 3.1.4.17). Catalysed by 3',5'-cyclic-nucleotide phosphodiesterase: nrnB (QI003_09845), nrnB (QI003_13270).
- Guanine <=> GMP. GMP + Diphosphate <=> Guanine + 5-Phospho-alpha-D-ribose 1-diphosphate (R01229, EC 2.4.2.22, 2.4.2.8). Catalysed by hypoxanthine phosphoribosyltransferase: hpt (QI003_00410); xanthine phosphoribosyltransferase: xpt (QI003_10940), xpt (QI003_14370).
- Xanthine <=> Xanthosine 5'-phosphate. Xanthosine 5'-phosphate + Diphosphate <=> Xanthine + 5-Phospho-alpha-D-ribose 1-diphosphate (R02142, EC 2.4.2.22, 2.4.2.8). Catalysed by hypoxanthine phosphoribosyltransferase: hpt; xanthine phosphoribosyltransferase: xpt.
- Xanthosine 5'-phosphate <=> Xanthosine. Xanthosine 5'-phosphate + H2O <=> Xanthosine + Orthophosphate (R02719, EC 3.1.3.5). Catalysed by 5'-nucleotidase: yunD; 2',3'-cyclic-nucleotide 2'-phosphodiesterase / 3'-nucleotidase / 5'-nucleotidase: yfkN.
- Xanthosine <=> Xanthine. Xanthosine + Orthophosphate <=> Xanthine + alpha-D-Ribose 1-phosphate (R02297, EC 2.4.2.1). Catalysed by purine-nucleoside phosphorylase: QI003_11665, QI003_15095; purine-nucleoside phosphorylase: deoD.
- dGTP <=> dGMP. dGTP + H2O <=> dGMP + Diphosphate (R01855, EC 3.6.1.-). Catalysed by XTP/dITP diphosphohydrolase: rdgB (QI003_17360).
- Deoxyguanosine <=> dGMP. ATP + Deoxyguanosine <=> ADP + dGMP (R01967, EC 2.7.1.113). Catalysed by deoxyguanosine kinase: dgk (QI003_00105).
- Deoxyguanosine <=> dGMP. dGMP + H2O <=> Deoxyguanosine + Orthophosphate (R01968, EC 3.1.3.5). Catalysed by 5'-nucleotidase: yunD; 2',3'-cyclic-nucleotide 2'-phosphodiesterase / 3'-nucleotidase / 5'-nucleotidase: yfkN.
- Deoxyguanosine <=> Guanine. Deoxyguanosine + Orthophosphate <=> Guanine + 2-Deoxy-D-ribose 1-phosphate (R01969, EC 2.4.2.1). Catalysed by purine-nucleoside phosphorylase: QI003_11665, QI003_15095; purine-nucleoside phosphorylase: deoD.
- Dihydrofolate <=> Folate. Dihydrofolate + NAD+ <=> Folate + NADH + H+ (R02235, EC 1.5.1.3). Catalysed by dihydrofolate reductase: dfrA.
- Folate <=> Tetrahydrofolate. Tetrahydrofolate + 2 NAD+ <=> Folate + 2 NADH + 2 H+ (R00937, EC 1.5.1.3). Catalysed by dihydrofolate reductase: dfrA.
- Tetrahydrofolate <=> 10-Formyltetrahydrofolate. 10-Formyltetrahydrofolate + H2O <=> Formate + Tetrahydrofolate (R00944, EC 3.5.1.10). Catalysed by formyltetrahydrofolate deformylase: purU (QI003_07080).
- Folinic acid <=> 5,10-Methenyltetrahydrofolate. ATP + Folinic acid + H+ <=> ADP + Orthophosphate + 5,10-Methenyltetrahydrofolate (R02301, EC 6.3.3.2). Catalysed by 5-formyltetrahydrofolate cyclo-ligase: folN (QI003_15840).
- Tetrahydrofolate <=> 10-Formyltetrahydrofolate. L-Methionyl-tRNA + 10-Formyltetrahydrofolate <=> Tetrahydrofolate + N-Formylmethionyl-tRNA (R03940, EC 2.1.2.9). Catalysed by methionyl-tRNA formyltransferase: fmt (QI003_08465), fmt (QI003_11890).
- Tetrahydrofolate <=> 5,10-Methenyltetrahydrofolate. 5'-Phosphoribosylglycinamide + 5,10-Methenyltetrahydrofolate + H2O <=> 5'-Phosphoribosyl-N-formylglycinamide + Tetrahydrofolate (R04326, EC 2.1.2.2). Catalysed by phosphoribosylglycinamide formyltransferase 1: purN.
- Folate <=> Tetrahydrofolate. Tetrahydrofolate + 2 NADP+ <=> Folate + 2 NADPH + 2 H+ (R00940, EC 1.5.1.3). Catalysed by dihydrofolate reductase: dfrA.
- Dihydrofolate <=> Folate. Dihydrofolate + NADP+ <=> Folate + NADPH + H+ (R02236, EC 1.5.1.3). Catalysed by dihydrofolate reductase: dfrA.
- Adenosine <=> Adenine. Adenosine + Orthophosphate <=> Adenine + alpha-D-Ribose 1-phosphate (R01561, EC 2.4.2.1). Catalysed by purine-nucleoside phosphorylase: QI003_11665, QI003_15095; purine-nucleoside phosphorylase: deoD; purine-nucleoside/S-methyl-5'-thioadenosine phosphorylase / adenosine deaminase: pgeF.
- AMP <=> Adenine. AMP + Diphosphate <=> Adenine + 5-Phospho-alpha-D-ribose 1-diphosphate (R00190, EC 2.4.2.7). Catalysed by adenine phosphoribosyltransferase: apt (QI003_16965).
- 3',5'-Cyclic AMP <=> AMP. 3',5'-Cyclic AMP + H2O <=> AMP (R00191, EC 3.1.4.17). Catalysed by 3',5'-cyclic-nucleotide phosphodiesterase: nrnB.
- dATP <=> dADP. dATP + Pyruvate <=> dADP + Phosphoenolpyruvate (R01138, EC 2.7.1.40). Catalysed by pyruvate kinase: pyk.
- dADP <=> dAMP. ATP + dAMP <=> ADP + dADP (R01547, EC 2.7.4.3). Catalysed by adenylate kinase: adk.
- dAMP <=> Deoxyadenosine. dAMP + H2O <=> Deoxyadenosine + Orthophosphate (R02088, EC 3.1.3.5). Catalysed by 5'-nucleotidase: yunD; 2',3'-cyclic-nucleotide 2'-phosphodiesterase / 3'-nucleotidase / 5'-nucleotidase: yfkN.
- Deoxyadenosine <=> Adenine. Deoxyadenosine + Orthophosphate <=> Adenine + 2-Deoxy-D-ribose 1-phosphate (R02557, EC 2.4.2.1). Catalysed by purine-nucleoside phosphorylase: QI003_11665, QI003_15095; purine-nucleoside phosphorylase: deoD.
- dAMP <=> Deoxyadenosine. ATP + Deoxyadenosine <=> ADP + dAMP (R02089, EC 2.7.1.76). Catalysed by deoxyadenosine/deoxycytidine kinase: dck (QI003_00100).
- Methanesulfonic acid <=> Sulfite. Methanesulfonic acid + Reduced FMN + Oxygen <=> FMN + Sulfite + H2O + Formaldehyde (R10206, EC 1.14.14.34, 1.14.14.5). Catalysed by alkanesulfonate monooxygenase: ssuD (QI003_04855).
- L-Methionine <=> L-Methionine S-oxide. L-Methionine + Thioredoxin disulfide + H2O <=> L-Methionine S-oxide + Thioredoxin (R02025, EC 1.8.4.14). Catalysed by L-methionine (R)-S-oxide reductase: msrC (QI003_18025).
- Cob(I)yrinate a,c diamide <=> Adenosyl cobyrinate a,c diamide. Cob(I)yrinate a,c diamide + ATP <=> Adenosyl cobyrinate a,c diamide + Triphosphate (R05220, EC 2.5.1.17). Catalysed by cob(I)alamin adenosyltransferase: yvqK.
- 1-(5'-Phosphoribosyl)-5-amino-4-imidazolecarboxamide <=> 5-Amino-4-imidazolecarboxyamide. 1-(5'-Phosphoribosyl)-5-amino-4-imidazolecarboxamide + Diphosphate <=> 5-Amino-4-imidazolecarboxyamide + 5-Phospho-alpha-D-ribose 1-diphosphate (R04378, EC 2.4.2.7). Catalysed by adenine phosphoribosyltransferase: apt.
- Hypoxanthine <=> Adenine. Adenine + H2O <=> Hypoxanthine + Ammonia (R01244, EC 3.5.4.2). Catalysed by adenine deaminase: yerA (QI003_03600), ade (QI003_07845).
- Hypoxanthine <=> Deoxyinosine. Deoxyinosine + Orthophosphate <=> Hypoxanthine + 2-Deoxy-D-ribose 1-phosphate (R02748, EC 2.4.2.1). Catalysed by purine-nucleoside phosphorylase: QI003_11665, QI003_15095; purine-nucleoside phosphorylase: deoD.
- IMP <=> Hypoxanthine. IMP + Diphosphate <=> Hypoxanthine + 5-Phospho-alpha-D-ribose 1-diphosphate (R01132, EC 2.4.2.8). Catalysed by hypoxanthine phosphoribosyltransferase: hpt.
- IMP <=> GMP. IMP + Ammonia + NADP+ <=> GMP + NADPH + H+ (R01134, EC 1.7.1.7). Catalysed by GMP reductase: guaC (QI003_19430).
- Dimethylallyl diphosphate <=> tRNA containing 6-isopentenyladenosine. Dimethylallyl diphosphate + tRNA adenine <=> Diphosphate + tRNA containing 6-isopentenyladenosine (R01122, EC 2.5.1.75). Catalysed by tRNA dimethylallyltransferase: miaA (QI003_09355), miaA (QI003_12780).
- 3-Methyl-2-oxobutanoic acid <=> L-Valine. L-Valine + H2O + NAD+ <=> 3-Methyl-2-oxobutanoic acid + Ammonia + NADH + H+ (R01434, EC 1.4.1.9). Catalysed by leucine dehydrogenase: bcd (QI003_15415).
- 3-Methyl-2-oxobutanoic acid <=> [Dihydrolipoyllysine-residue (2-methylpropanoyl)transferase] S-(2-methylpropanoyl)dihydrolipoyllysine. 3-Methyl-2-oxobutanoic acid + Enzyme N6-(lipoyl)lysine <=> [Dihydrolipoyllysine-residue (2-methylpropanoyl)transferase] S-(2-methylpropanoyl)dihydrolipoyllysine + CO2 (R01701, EC 1.2.4.4). Catalysed by 2-oxoisovalerate dehydrogenase E1 component subunit alpha: bfmBAA; 2-oxoisovalerate dehydrogenase E1 component subunit beta: bfmBAB.
- 2-Oxobutanoate <=> 2-(alpha-Hydroxypropyl)thiamine diphosphate. 2-Oxobutanoate + Thiamin diphosphate <=> 2-(alpha-Hydroxypropyl)thiamine diphosphate + CO2 (R10996, EC 1.2.4.4). Catalysed by 2-oxoisovalerate dehydrogenase E1 component subunit alpha: bfmBAA; 2-oxoisovalerate dehydrogenase E1 component subunit beta: bfmBAB.
- 2-(alpha-Hydroxypropyl)thiamine diphosphate <=> Enzyme N6-(S-propyldihydrolipoyl)lysine. 2-(alpha-Hydroxypropyl)thiamine diphosphate + Enzyme N6-(lipoyl)lysine <=> Enzyme N6-(S-propyldihydrolipoyl)lysine + Thiamin diphosphate (R10997, EC 1.2.4.4). Catalysed by 2-oxoisovalerate dehydrogenase E1 component subunit alpha: bfmBAA; 2-oxoisovalerate dehydrogenase E1 component subunit beta: bfmBAB.
- (S)-3-Methyl-2-oxopentanoic acid <=> L-Isoleucine. L-Isoleucine + NAD+ + H2O <=> (S)-3-Methyl-2-oxopentanoic acid + Ammonia + NADH + H+ (R02196, EC 1.4.1.9). Catalysed by leucine dehydrogenase: bcd.
- (S)-3-Methyl-2-oxopentanoic acid <=> [Dihydrolipoyllysine-residue (2-methylpropanoyl)transferase] S-(2-methylbutanoyl)dihydrolipoyllysine. (S)-3-Methyl-2-oxopentanoic acid + Enzyme N6-(lipoyl)lysine <=> [Dihydrolipoyllysine-residue (2-methylpropanoyl)transferase] S-(2-methylbutanoyl)dihydrolipoyllysine + CO2 (R04225, EC 1.2.4.4). Catalysed by 2-oxoisovalerate dehydrogenase E1 component subunit alpha: bfmBAA; 2-oxoisovalerate dehydrogenase E1 component subunit beta: bfmBAB.
- (S)-2-Methylbutanoyl-CoA <=> [Dihydrolipoyllysine-residue (2-methylpropanoyl)transferase] S-(2-methylbutanoyl)dihydrolipoyllysine. (S)-2-Methylbutanoyl-CoA + Enzyme N6-(dihydrolipoyl)lysine <=> CoA + [Dihydrolipoyllysine-residue (2-methylpropanoyl)transferase] S-(2-methylbutanoyl)dihydrolipoyllysine (R03174, EC 2.3.1.168). Catalysed by 2-oxoisovalerate dehydrogenase E2 component (dihydrolipoyl transacylase): bfmBB.
- alpha-D-Glucose <=> D-Fructose (R00878, EC 5.3.1.5). Catalysed by xylose isomerase: xylA (QI003_09515), xylA (QI003_12940).
- D-Fructose <=> D-Fructose 6-phosphate. ATP + D-Fructose <=> ADP + D-Fructose 6-phosphate (R00760, EC 2.7.1.4). Catalysed by fructokinase: gmuE (QI003_03230), ydjE (QI003_03385).
- D-Fructose 1-phosphate <=> Glycerone phosphate. D-Fructose 1-phosphate <=> Glycerone phosphate + D-Glyceraldehyde (R02568, EC 4.1.2.13). Catalysed by fructose-bisphosphate aldolase, class II: fbaA.
- D-Fructose 1-phosphate <=> D-Fructose 1,6-bisphosphate. ATP + D-Fructose 1-phosphate <=> ADP + D-Fructose 1,6-bisphosphate (R13203, EC 2.7.1.56). Catalysed by 1-phosphofructokinase: pfkB (QI003_07780).
- D-Mannose <=> D-Mannose 6-phosphate. Protein N(pi)-phospho-L-histidine + D-Mannose <=> Protein histidine + D-Mannose 6-phosphate (R02630, EC 2.7.1.191). Catalysed by mannose PTS system EIIBCA component: manP (QI003_06475).
- D-Fructose <=> D-Fructose 1-phosphate. Protein N(pi)-phospho-L-histidine + D-Fructose <=> Protein histidine + D-Fructose 1-phosphate (R03232, EC 2.7.1.202). Catalysed by fructose PTS system EIIBC or EIIC component: fruA (QI003_07785).
- alpha-D-Glucose <=> beta-D-Glucose (R01602, EC 5.1.3.3). Catalysed by aldose 1-epimerase: galM.
- beta-D-Glucose <=> beta-D-Glucose 6-phosphate. ATP + beta-D-Glucose <=> ADP + beta-D-Glucose 6-phosphate (R01600, EC 2.7.1.2). Catalysed by glucokinase: glcK.
- alpha-D-Glucose <=> Dextrin. Dextrin + H2O <=> D-Glucose + Dextrin (R01791, EC 3.2.1.10). Catalysed by oligo-1,6-glucosidase: ycdG (QI003_01655), malL (QI003_20740).
- alpha-D-Glucose 6-phosphate <=> alpha-D-Glucose. Protein N(pi)-phospho-L-histidine + D-Glucose <=> Protein histidine + alpha-D-Glucose 6-phosphate (R02738, EC 2.7.1.199). Catalysed by sugar PTS system EIIA component: QI003_11035, QI003_14465; glucose PTS system EIICBA or EIICB component: ptsG (QI003_07530).
- CTP <=> CMP. CTP + H2O <=> CMP + Diphosphate (R00515, EC 3.6.1.-). Catalysed by nucleoside triphosphate pyrophosphatase: maf (QI003_17195).
- CMP <=> Cytidine. CMP + H2O <=> Cytidine + Orthophosphate (R00511, EC 3.1.3.5). Catalysed by 5'-nucleotidase: yunD; 2',3'-cyclic-nucleotide 2'-phosphodiesterase / 3'-nucleotidase / 5'-nucleotidase: yfkN.
- Cytidine <=> Uridine. Cytidine + H2O <=> Uridine + Ammonia (R01878, EC 3.5.4.5). Catalysed by cytidine deaminase: cdd (QI003_16040).
- Cytidine <=> Cytosine. Cytidine + Orthophosphate <=> Cytosine + alpha-D-Ribose 1-phosphate (R02296, EC 2.4.2.2). Catalysed by pyrimidine-nucleoside phosphorylase: pdp.
- CMP <=> Cytidine. ATP + Cytidine <=> ADP + CMP (R00513, EC 2.7.1.48). Catalysed by uridine kinase: udk (QI003_16830).
- CMP <=> Cytidine. UTP + Cytidine <=> UDP + CMP (R00516). Catalysed by uridine kinase: udk.
- CMP <=> Cytidine. GTP + Cytidine <=> GDP + CMP (R00517, EC 2.7.1.48). Catalysed by uridine kinase: udk.
- CMP <=> Cytidine. dATP + Cytidine <=> dADP + CMP (R01548). Catalysed by uridine kinase: udk.
- CMP <=> Cytidine. dGTP + Cytidine <=> dGDP + CMP (R02091). Catalysed by uridine kinase: udk.
- CMP <=> Cytidine. dCTP + Cytidine <=> dCDP + CMP (R02371). Catalysed by uridine kinase: udk.
- CMP <=> Cytidine. dUTP + Cytidine <=> dUDP + CMP (R02372). Catalysed by uridine kinase: udk.
- CDP <=> CMP. ATP + CMP <=> ADP + CDP (R00512, EC 2.7.4.25). Catalysed by CMP/dCMP kinase: cmk (QI003_11375), cmk (QI003_14805).
- dUDP <=> dUMP. ATP + dUMP <=> ADP + dUDP (R02098, EC 2.7.4.9). Catalysed by dTMP kinase: tmk.
- dUMP <=> dCMP. dCMP + H2O <=> dUMP + Ammonia (R01663, EC 3.5.4.12). Catalysed by dCMP deaminase: comEB (QI003_16190).
- L-Lysine <=> (3S)-3,6-Diaminohexanoate (R00461, EC 5.4.3.2). Catalysed by lysine 2,3-aminomutase: ablA (QI003_10660), ablA (QI003_14090).
- D-Lysine <=> 6-Amino-2-oxohexanoate. D-Lysine + 2-Oxo acid <=> 6-Amino-2-oxohexanoate + D-Amino acid (R02851, EC 2.6.1.21). Catalysed by D-alanine transaminase: dat.
- L-Serine <=> D-Serine (R00589, EC 5.1.1.10). Catalysed by amino-acid racemase: racX.
- D-Serine <=> Pyruvate. D-Serine <=> Pyruvate + Ammonia (R00221, EC 4.3.1.18). Catalysed by D-serine dehydratase: dsdA (QI003_15250).
- L-Serine <=> Dehydroalanine. L-Serine <=> Dehydroalanine + H2O (R00590, EC 4.3.1.17). Catalysed by L-serine dehydratase: sdaAB, sdaAA.
- L-Serine <=> 5,10-Methylenetetrahydromethanopterin. L-Serine + 5,6,7,8-Tetrahydromethanopterin <=> 5,10-Methylenetetrahydromethanopterin + Glycine + H2O (R09099, EC 2.1.2.1). Catalysed by glycine hydroxymethyltransferase: glyA.
- Chitosan <=> D-Glucosaminide. Chitosan + H2O <=> D-Glucosaminide + Chitosan (R02833, EC 3.2.1.132). Catalysed by chitosanase: csn (QI003_16605).
- Chitobiose <=> N-Acetyl-D-glucosamine. Chitobiose + H2O <=> 2 N-Acetyl-D-glucosamine (R00022, EC 3.2.1.52). Catalysed by beta-N-acetylhexosaminidase: nagZ (QI003_01075).
- Uroporphyrinogen I <=> Coproporphyrinogen I. Uroporphyrinogen I <=> Coproporphyrinogen I + 4 CO2 (R04972, EC 4.1.1.37). Catalysed by uroporphyrinogen decarboxylase: hemE.
- Heme <=> Heme O. Heme + H2O + trans,trans-Farnesyl diphosphate <=> Heme O + Diphosphate (R07411, EC 2.5.1.141). Catalysed by heme o synthase: cyoE (QI003_08035).
- Heme O <=> Heme A. Heme O + H2O + 2 Acceptor <=> Heme A + 2 Reduced acceptor (R07412, EC 1.17.99.9). Catalysed by heme a synthase: ctaA (QI003_08030).
- Hydroxyproline <=> L-1-Pyrroline-3-hydroxy-5-carboxylate. Hydroxyproline + NAD+ <=> L-1-Pyrroline-3-hydroxy-5-carboxylate + NADH + H+ (R03291, EC 1.5.1.2). Catalysed by pyrroline-5-carboxylate reductase: proG, proC.
- Hydroxyproline <=> L-1-Pyrroline-3-hydroxy-5-carboxylate. Hydroxyproline + NADP+ <=> L-1-Pyrroline-3-hydroxy-5-carboxylate + NADPH + H+ (R03293, EC 1.5.1.2). Catalysed by pyrroline-5-carboxylate reductase: proG, proC.
- alpha-D-Ribose 1-phosphate <=> D-Ribose 5-phosphate (R01057, EC 5.4.2.2, 5.4.2.7). Catalysed by phosphoglucomutase: pgcA; phosphopentomutase: deoB (QI003_11670), deoB (QI003_15100).
- UMP <=> UTP. UTP + H2O <=> UMP + Diphosphate (R00662, EC 3.6.1.-). Catalysed by nucleoside triphosphate pyrophosphatase: maf.
- UMP <=> Uridine. UMP + H2O <=> Uridine + Orthophosphate (R00963, EC 3.1.3.5). Catalysed by 5'-nucleotidase: yunD; 2',3'-cyclic-nucleotide 2'-phosphodiesterase / 3'-nucleotidase / 5'-nucleotidase: yfkN.
- UMP <=> Uracil. UMP + Diphosphate <=> Uracil + 5-Phospho-alpha-D-ribose 1-diphosphate (R00966, EC 2.4.2.9). Catalysed by uracil phosphoribosyltransferase: upp (QI003_21940); pyrimidine operon attenuation protein / uracil phosphoribosyltransferase: pyrR (QI003_08335).
- UMP <=> Uridine. UTP + Uridine <=> UDP + UMP (R00967). Catalysed by uridine kinase: udk.
- UMP <=> Uridine. GTP + Uridine <=> GDP + UMP (R00968, EC 2.7.1.48). Catalysed by uridine kinase: udk.
- UMP <=> Uridine. ITP + Uridine <=> IDP + UMP (R00970). Catalysed by uridine kinase: udk.
- UMP <=> Uridine. dGTP + Uridine <=> dGDP + UMP (R01880). Catalysed by uridine kinase: udk.
- UMP <=> Uridine. dTTP + Uridine <=> dTDP + UMP (R02097). Catalysed by uridine kinase: udk.
- UMP <=> Uridine. dCTP + Uridine <=> dCDP + UMP (R02327). Catalysed by uridine kinase: udk.
- UMP <=> Uridine. dUTP + Uridine <=> dUDP + UMP (R02332). Catalysed by uridine kinase: udk.
- Thiamin diphosphate <=> Thiamin monophosphate. Thiamin diphosphate + H2O <=> Thiamin monophosphate + Orthophosphate (R00615, EC 3.6.1.-). Catalysed by ribosome biogenesis GTPase / thiamine phosphate phosphatase: rsgA.
- Thiamin diphosphate <=> Thiamin triphosphate. Thiamin diphosphate + ADP <=> Thiamin triphosphate + AMP (R11319, EC 2.7.4.3). Catalysed by adenylate kinase: adk.
- Inositol 1-phosphate <=> myo-Inositol. Inositol 1-phosphate + H2O <=> myo-Inositol + Orthophosphate (R01185, EC 3.1.3.25). Catalysed by myo-inositol-1(or 4)-monophosphatase: QI003_01025, suhB.
- myo-Inositol <=> 2,4,6/3,5-Pentahydroxycyclohexanone. myo-Inositol + NAD+ <=> 2,4,6/3,5-Pentahydroxycyclohexanone + NADH + H+ (R01183, EC 1.1.1.18). Catalysed by myo-inositol 2-dehydrogenase / D-chiro-inositol 1-dehydrogenase: iolG (QI003_17050), iolG (QI003_23410).
- 2,4,6/3,5-Pentahydroxycyclohexanone <=> 3D-3,5/4-Trihydroxycyclohexane-1,2-dione. 2,4,6/3,5-Pentahydroxycyclohexanone <=> 3D-3,5/4-Trihydroxycyclohexane-1,2-dione + H2O (R02782, EC 4.2.1.44). Catalysed by inosose dehydratase: iolE (QI003_23420).
- 3D-3,5/4-Trihydroxycyclohexane-1,2-dione <=> 5-Deoxy-D-glucuronate. 3D-3,5/4-Trihydroxycyclohexane-1,2-dione + H2O <=> 5-Deoxy-D-glucuronate (R08603, EC 3.7.1.22). Catalysed by 3D-(3,5/4)-trihydroxycyclohexane-1,2-dione acylhydrolase (decyclizing): iolD (QI003_23425).
- 5-Deoxy-D-glucuronate <=> 2-Deoxy-5-keto-D-gluconic acid (R08503, EC 5.3.1.30). Catalysed by 5-deoxy-glucuronate isomerase: iolB (QI003_23435).
- Links Menaquinol and Menaquinone. 2 Menaquinol + Oxygen + n H+ <=> 2 Menaquinone + 2 H2O + n H+ (R09492, EC 7.1.1.5). Catalysed by cytochrome aa3-600 menaquinol oxidase subunit II: qoxA (QI003_22575); cytochrome aa3-600 menaquinol oxidase subunit I: qoxB (QI003_22570); cytochrome aa3-600 menaquinol oxidase subunit III: qoxC (QI003_22565); cytochrome aa3-600 menaquinol oxidase subunit IV: qoxD (QI003_22560).
- Menaquinone <=> Menaquinol. Menaquinone + H+ + NADH <=> Menaquinol + NAD+ (R02964, EC 1.6.5.2). Catalysed by NAD(P)H dehydrogenase (quinone): yhcB (QI003_04945).
- 2-Polyprenyl-6-methoxy-1,4-benzoquinone <=> 2-Polyprenyl-3-methyl-6-methoxy-1,4-benzoquinone. 2-Polyprenyl-6-methoxy-1,4-benzoquinone + S-Adenosyl-L-methionine <=> 2-Polyprenyl-3-methyl-6-methoxy-1,4-benzoquinone + S-Adenosyl-L-homocysteine (R08774). Catalysed by demethylmenaquinone methyltransferase / 2-methoxy-6-polyprenyl-1,4-benzoquinol methylase: menG.
- Links Ubiquinol and Ubiquinone. 2 Ubiquinol + Oxygen + 4 H+ <=> 2 Ubiquinone + 2 H2O + 4 H+ (R11325, EC 7.1.1.7). Catalysed by cytochrome bd ubiquinol oxidase subunit I: ythA (QI003_18565), cydA (QI003_22905); cytochrome bd ubiquinol oxidase subunit II: ythB (QI003_18570), cydB (QI003_22900).
- L-Homocysteine <=> Hydrogen sulfide. L-Homocysteine + H2O <=> Hydrogen sulfide + Ammonia + 2-Oxobutanoate (R01283, EC 4.4.1.2). Catalysed by cystathionine gamma-lyase / homocysteine desulfhydrase: mccB.
- L-Homocysteine <=> L-Methionine. S-Methyl-L-methionine + L-Homocysteine <=> 2 L-Methionine (R11063, EC 2.1.1.10). Catalysed by homocysteine S-methyltransferase: mmuM (QI003_01425).
- meso-2,6-Diaminoheptanedioate <=> UDP-N-acetylmuramoyl-L-alanyl-gamma-D-glutamyl-meso-2,6-diaminopimelate. ATP + UDP-N-acetylmuramoyl-L-alanyl-D-glutamate + meso-2,6-Diaminoheptanedioate <=> ADP + Orthophosphate + UDP-N-acetylmuramoyl-L-alanyl-gamma-D-glutamyl-meso-2,6-diaminopimelate (R02788, EC 6.3.2.13). Catalysed by UDP-N-acetylmuramoyl-L-alanyl-D-glutamate--2,6-diaminopimelate ligase: murE (QI003_08190).
- UDP-N-acetylmuramoyl-L-alanyl-gamma-D-glutamyl-meso-2,6-diaminopimelate <=> UDP-N-acetylmuramoyl-L-alanyl-D-glutamyl-6-carboxy-L-lysyl-D-alanyl-D-alanine. ATP + UDP-N-acetylmuramoyl-L-alanyl-gamma-D-glutamyl-meso-2,6-diaminopimelate + D-Alanyl-D-alanine <=> ADP + Orthophosphate + UDP-N-acetylmuramoyl-L-alanyl-D-glutamyl-6-carboxy-L-lysyl-D-alanyl-D-alanine (R04617, EC 6.3.2.10). Catalysed by UDP-N-acetylmuramoyl-tripeptide--D-alanyl-D-alanine ligase: murF (QI003_02565).
